Cysteine and methionine metabolism in Lactobacillus kefiranofaciens
Subsystem of Lactobacillus kefiranofaciens strain ATCC 43761 (Tjmoutinho/Lactobacillus), a genome-scale metabolic model of Lactobacillus kefiranofaciens. It holds 8 reactions and 9 genes.
The model file names no subsystems; reactions are grouped by the subsystem or pathway that their identifiers have in BiGG, VMH, KEGG or MetaCyc, so a group may be only a fragment of its pathway.

1. Methylthioadenosine methylthioribohydrolase (rxn01021_c), EC 3.2.2.16, 3.2.2.9
   H2O + 5-Methylthioadenosine ⇌ Adenine + 5-Methylthio-D-ribose  (cytosol)
   Genes: 267818_._5_._peg_._1140 and 267818_._5_._peg_._1140

2. S-Adenosyl-L-homocysteine homocysteinylribohydrolase (rxn00143_c), EC 3.2.2.9
   H2O + S-Adenosyl-homocysteine ⇌ Adenine + S-Ribosylhomocysteine  (cytosol)
   Genes: 267818_._5_._peg_._1140 and 267818_._5_._peg_._1140

3. O3-acetyl-L-serine:hydrogen-sulfide 2-amino-2-carboxyethyltransferase (rxn00649_c), EC 2.5.1.47, 2.5.1.65
   H2S + O-Acetyl-L-serine → Acetate + L-Cysteine  (cytosol)
   Genes: 267818_._5_._peg_._982

4. 5-Methyltetrahydropteroyltri-L-glutamate:L-homocysteine S-methyltransferase (rxn03052_c), EC 2.1.1.14
   Homocysteine + 5-Methyltetrahydropteroyltri-L-glutamate ⇌ L-Methionine + Tetrahydropteroyltri-L-glutamate  (cytosol)
   Genes: 267818_._5_._peg_._1969

5. ATP:L-methionine S-adenosyltransferase (rxn00126_c), EC 2.5.1.6
   H2O + ATP + L-Methionine → Phosphate + PPi + S-Adenosyl-L-methionine + H+  (cytosol)
   Genes: 267818_._5_._peg_._1854

6. S-Adenosyl-L-methionine:L-homocysteine S-methyltransferase (rxn00452_c), EC 2.1.1.10
   S-Adenosyl-L-methionine + Homocysteine → S-Adenosyl-homocysteine + L-Methionine + H+  (cytosol)
   Genes: 267818_._5_._peg_._132

7. 3-Mercaptolactate:NAD+ oxidoreductase (rxn02228_c), EC 1.1.1.27
   NAD + 3-Mercaptolactate ⇌ NADH + H+ + Mercaptopyruvate  (cytosol)
   Genes: 267818_._5_._peg_._1499 or 267818_._5_._peg_._1568 or 267818_._5_._peg_._339

8. Succinyl-CoA:L-homoserine O-succinyltransferase (rxn01304_c), EC 2.3.1.46
   Succinyl-CoA + L-Homoserine → CoA + O-Succinyl-L-homoserine  (cytosol)
   Genes: 267818_._5_._peg_._983

Genes: 267818_._5_._peg_._1140, 267818_._5_._peg_._132, 267818_._5_._peg_._982, 267818_._5_._peg_._1969, 267818_._5_._peg_._1854, 267818_._5_._peg_._1499, 267818_._5_._peg_._1568, 267818_._5_._peg_._339, 267818_._5_._peg_._983